AGORA2 Carnobacterium maltaricum DSM 20722: Pentose phosphate pathway
Organism: Carnobacterium maltaricum DSM 20722
20 reactions and 21 genes.
Reactions are grouped by the subsystem they have in other AGORA2 strains.

- ATP + 2-deoxy-D-ribose → 2-deoxy-D-ribose 5-phosphate(2-) + ADP + H+ in the cytoplasm. Deoxyribokinase (EC 2.7.1.15), encoded by IV75_RS08135.
- 2-deoxy-D-ribose 5-phosphate(2-) ⇌ Acetaldehyde + Glyceraldehyde 3-phosphate in the cytoplasm. 2-Deoxy-D-ribose-5-phosphate acetaldehyde-lyase (EC 4.1.2.4), encoded by IV75_RS07785 or IV75_RS02830.
- 2-Dehydro-3-deoxy-D-gluconate 6-phosphate ⇌ Glyceraldehyde 3-phosphate + Pyruvate in the cytoplasm. 2-dehydro-3-deoxy-D-gluconate-6-phosphate (EC 4.1.2.14), encoded by (IV75_RS14700 or IV75_RS02955) and IV75_RS02955.
- Glyceraldehyde 3-phosphate + Sedoheptulose 7-phosphate ⇌ D-Erythrose 4-phosphate + D-Fructose 6-phosphate in the cytoplasm. Transaldolase (EC 2.2.1.2), encoded by IV75_RS04340.
- Sedoheptulose 1,7-bisphosphate ⇌ Dihydroxyacetone phosphate + D-Erythrose 4-phosphate in the cytoplasm. Sedoheptulose 1,7-bisphosphate D-glyceraldehyde-3-phosphate-lyase (EC 4.1.2.13), encoded by IV75_RS10480 or IV75_RS09115.
- D-Erythrose 4-phosphate + D-xylulose 5-phosphate(2-) ⇌ D-Fructose 6-phosphate + Glyceraldehyde 3-phosphate in the cytoplasm. Transketolase (EC 2.2.1.1), encoded by IV75_RS03220.
- alpha-D-Ribose 5-phosphate + D-xylulose 5-phosphate(2-) ⇌ Glyceraldehyde 3-phosphate + Sedoheptulose 7-phosphate in the cytoplasm. Transketolase (EC 2.2.1.1), encoded by IV75_RS03220.
- ATP + Sedoheptulose 7-phosphate → ADP + H+ + Sedoheptulose 1,7-bisphosphate in the cytoplasm. ATPSedoheptulose 7-phosphate 1-phosphotransferase (EC 2.7.1.11), encoded by IV75_RS01535.
- 2-Deoxy-D-ribose 1-phosphate ⇌ 2-deoxy-D-ribose 5-phosphate(2-) in the cytoplasm. 2-Deoxy-D-Ribose 1-Phosphate 1, 5-Phosphomutase Ec:5.4.2.7, encoded by IV75_RS01570 or IV75_RS07750.
- beta-D-glucose 6-phosphate + NADP+ ⇌ 6-phospho-D-glucono-1,5-lactone + H+ + NADPH in the cytoplasm. beta-D-Glucose-6-phosphateNADP+ 1-oxoreductase (EC 1.1.1.49), encoded by IV75_RS09640.
- 6-phospho-D-glucono-1,5-lactone + H2O → 6-Phospho-D-gluconate + H+ in the cytoplasm. 6-Phosphogluconolactonase (EC 3.1.1.31), encoded by IV75_RS10920.
- 6-Phospho-D-gluconate + NADP+ → CO2 + NADPH + D-ribulose 5-phosphate(2-) in the cytoplasm. Phosphogluconate Dehydrogenase (EC 1.1.1.351, 1.1.1.44), encoded by IV75_RS08720 or IV75_RS09890.
- D-ribulose 5-phosphate(2-) ⇌ D-xylulose 5-phosphate(2-) in the cytoplasm. Ribulose 5-Phosphate 3-Epimerase (EC 5.1.3.1), encoded by IV75_RS01310.
- alpha-D-Ribose 5-phosphate ⇌ D-ribulose 5-phosphate(2-) in the cytoplasm. Ribose-5-Phosphate Isomerase (EC 5.3.1.6), encoded by IV75_RS08760.
- 6-Phospho-D-gluconate + NAD+ → CO2 + NADH + D-ribulose 5-phosphate(2-) in the cytoplasm. phosphogluconate dehydrogenase, NAD-dependent, encoded by IV75_RS08720 or IV75_RS09890.
- D-Glucose 6-phosphate + NADP+ → 6-phospho-D-glucono-1,5-lactone + H+ + NADPH in the cytoplasm. glucose 6-phosphate dehydrogenase, encoded by IV75_RS09640.
- ATP + D-gluconate → 6-Phospho-D-gluconate + ADP + H+ in the cytoplasm. gluconokinase (EC 2.7.1.12), encoded by IV75_RS08725.
- alpha-D-Ribose 1-phosphate ⇌ alpha-D-Ribose 5-phosphate in the cytoplasm. Phosphopentomutase (EC 5.4.2.-, 5.4.2.2, 5.4.2.7), encoded by IV75_RS07750 or IV75_RS01570.
- ATP + alpha-D-Ribose 5-phosphate ⇌ AMP + H+ + 5-Phospho-alpha-D-ribose 1-diphosphate in the cytoplasm. Phosphoribosylpyrophosphate Synthetase (EC 2.7.6.1), encoded by IV75_RS09130 or IV75_RS12580.
- ATP + D-ribose → ADP + H+ + alpha-D-Ribose 5-phosphate in the cytoplasm. Ribokinase (EC 2.7.1.15), encoded by IV75_RS08135.